One subsystem of EMBL GEMs Neorickettsia sennetsu str Miyayama, a genome-scale metabolic model of Neorickettsia sennetsu str Miyayama: 23 reactions and 20 genes.
The model file names no subsystems; reactions are grouped by the subsystem or pathway that their identifiers have in BiGG, VMH, KEGG or MetaCyc, so a group may be only a fragment of its pathway.

1. Adenylosuccinate synthase, EC 6.3.4.4
   L-Aspartate + GTP + IMP → N6-(1,2-Dicarboxyethyl)-AMP + GDP + 2 H+ + Phosphate  (cytosol)
   Genes: WP_011451625.1

2. Adenylsuccinate lyase, EC 4.3.2.2
   N6-(1,2-Dicarboxyethyl)-AMP ⇌ AMP + Fumarate  (cytosol)
   Genes: WP_011451466.1

3. Adenylosuccinate lyase, EC 4.3.2.2
   (S)-2-[5-Amino-1-(5-phospho-D-ribosyl)imidazole-4-carboxamido]succinate ⇌ 5-Amino-1-(5-Phospho-D-ribosyl)imidazole-4-carboxamide + Fumarate  (cytosol)
   Genes: WP_011451466.1

4. Phosphoribosylaminoimidazolecarboxamide formyltransferase, EC 2.1.2.3
   10-Formyltetrahydrofolate + 5-Amino-1-(5-Phospho-D-ribosyl)imidazole-4-carboxamide ⇌ 5-Formamido-1-(5-phospho-D-ribosyl)imidazole-4-carboxamide + 5,6,7,8-Tetrahydrofolate  (cytosol)
   Genes: WP_011451586.1

5. IMP cyclohydrolase, EC 3.5.4.10
   H2O + IMP ⇌ 5-Formamido-1-(5-phospho-D-ribosyl)imidazole-4-carboxamide  (cytosol)
   Genes: WP_011451586.1

6. Phosphoribosylglycinamide formyltransferase, EC 2.1.2.2
   10-Formyltetrahydrofolate + N1-(5-Phospho-D-ribosyl)glycinamide ⇌ N2-Formyl-N1-(5-phospho-D-ribosyl)glycinamide + H+ + 5,6,7,8-Tetrahydrofolate  (cytosol)
   Genes: WP_011451865.1

7. Phosphoribosylformylglycinamidine synthase, EC 6.3.5.3
   ATP + N2-Formyl-N1-(5-phospho-D-ribosyl)glycinamide + L-Glutamine + H2O → ADP + 2-(Formamido)-N1-(5-phospho-D-ribosyl)acetamidine + L-Glutamate + H+ + Phosphate  (cytosol)
   Genes: WP_011451839.1 or (WP_011451839.1 and WP_011452190.1)

8. Phosphoribosylaminoimidazole synthase, EC 6.3.3.1
   ATP + 2-(Formamido)-N1-(5-phospho-D-ribosyl)acetamidine → ADP + 5-amino-1-(5-phospho-D-ribosyl)imidazole + 2 H+ + Phosphate  (cytosol)
   Genes: WP_011451440.1

9. Phosphoribosylaminoimidazole carboxylase, EC 6.3.4.18
   5-amino-1-(5-phospho-D-ribosyl)imidazole + ATP + Bicarbonate → 5-phosphoribosyl-5-carboxyaminoimidazole + ADP + H+ + Phosphate  (cytosol)
   Genes: WP_011452335.1

10. Phosphoribosylaminoimidazole carboxylase (mutase rxn), EC 5.4.99.18
   5-amino-1-(5-phospho-D-ribosyl)imidazole-4-carboxylate ⇌ 5-phosphoribosyl-5-carboxyaminoimidazole  (cytosol)
   Genes: WP_011451635.1

11. Aspartate carbamoyltransferase, EC 2.1.3.2
   L-Aspartate + Carbamoyl phosphate → N-Carbamoyl-L-aspartate + H+ + Phosphate  (cytosol)
   Genes: WP_011451900.1

12. Dihydroorotase, EC 3.5.2.3
   (S)-Dihydroorotate + H2O ⇌ N-Carbamoyl-L-aspartate + H+  (cytosol)
   Genes: WP_011451558.1

13. CTP synthase (glutamine), EC 6.3.4.2
   ATP + L-Glutamine + H2O + UTP → ADP + CTP + L-Glutamate + 2 H+ + Phosphate  (cytosol)
   Genes: WP_049821616.1

14. Dihydoorotic acid dehydrogenase  irreversible, EC 1.3.99.11
   (S)-Dihydroorotate + O2 → Hydrogen peroxide + Orotate  (cytosol)

15. Orotate phosphoribosyltransferase, EC 2.4.2.10
   Orotidine 5'-phosphate + Diphosphate ⇌ Orotate + 5-Phospho-alpha-D-ribose 1-diphosphate  (cytosol)
   Genes: WP_011451927.1

16. Glutamine phosphoribosyldiphosphate amidotransferase, EC 2.4.2.14
   L-Glutamine + H2O + 5-Phospho-alpha-D-ribose 1-diphosphate → L-Glutamate + Diphosphate + 5-Phospho-beta-D-ribosylamine  (cytosol)
   Genes: WP_011451595.1

17. Phosphoribosylglycinamide synthase, EC 6.3.4.13
   ATP + Glycine + 5-Phospho-beta-D-ribosylamine ⇌ ADP + N1-(5-Phospho-D-ribosyl)glycinamide + H+ + Phosphate  (cytosol)
   Genes: WP_011451440.1 or WP_049821617.1

18. IMP dehydrogenase, EC 1.1.1.205
   H2O + IMP + NAD+ → H+ + NADH + Xanthosine 5'-phosphate  (cytosol)
   Genes: WP_011451915.1

19. GMP synthase, EC 6.3.5.2
   ATP + Ammonium + Xanthosine 5'-phosphate → AMP + GMP + 2 H+ + Diphosphate  (cytosol)
   Genes: WP_041917529.1

20. Guanylate kinase  GMPdATP, EC 2.7.4.8
   DATP + GMP ⇌ DADP + GDP  (cytosol)
   Genes: WP_011452108.1

21. GMP synthase, EC 6.3.5.2
   ATP + L-Glutamine + H2O + Xanthosine 5'-phosphate → AMP + L-Glutamate + GMP + 2 H+ + Diphosphate  (cytosol)
   Genes: WP_041917529.1

22. Orotidine-5'-phosphate decarboxylase, EC 4.1.1.23
   H+ + Orotidine 5'-phosphate → CO2 + UMP  (cytosol)
   Genes: WP_011452174.1

23. Phosphoribosylaminoimidazolesuccinocarboxamide synthase, EC 6.3.2.6
   5-amino-1-(5-phospho-D-ribosyl)imidazole-4-carboxylate + L-Aspartate + ATP → (S)-2-[5-Amino-1-(5-phospho-D-ribosyl)imidazole-4-carboxamido]succinate + ADP + H+ + Phosphate  (cytosol)
   Genes: WP_011452225.1

Subsystem: Purine and Pyrimidine Biosynthesis